One subsystem of GCA_000012845.1 (dienerlab/2026_strain_course), a genome-scale metabolic model of an organism or community that the file does not name: 3 reactions and 5 genes.

1. dTTP:alpha-D-glucose-1-phosphate thymidylyltransferase, EC 2.7.7.24
   Glucose-1-phosphate + TTP <-> PPi + dTDPglucose  (cytosol)
   Genes: CP000140_1_648

2. dTDPglucose 4,6-hydro-lyase, EC 4.2.1.46
   dTDPglucose -> H2O + dTDP-4-oxo-6-deoxy-D-glucose  (cytosol)
   Genes: CP000140_1_1862 or CP000140_1_3655

3. dTDP-3-amino-3,6-dideoxy-alpha-D-glucopyranose:2-oxoglutarate aminotransferase, EC 2.6.1.89
   L-Glutamate + dTDP-3-oxo-6-deoxy-D-glucose <-> 2-Oxoglutarate + dTDP-3-amino-3,6-dideoxy-D-glucose  (cytosol)
   Genes: CP000140_1_2812 or CP000140_1_3659

Genes: CP000140_1_648, CP000140_1_1862, CP000140_1_3655, CP000140_1_2812, CP000140_1_3659

Subsystem: dTDP-3-acetamido-3,6-dideoxy-alpha-D-glucose biosynthesis